One subsystem of AGORA2 Blautia nov ERR1204065, a genome-scale metabolic model of Blautia nov ERR1204065, version 2.01: 23 reactions and 19 genes.

1. Carbamoyl-Phosphate Synthase (Glutamine-Hydrolysing), EC 6.3.5.5
   2 ATP + L-glutamine + H2O + Bicarbonate => 2 ADP + Carbamoyl phosphate + L-glutamate + 2 H+ + phosphate  (cytosol)
   Genes: ERR1204065.contigs.RAST.CDS.2438 and ERR1204065.contigs.RAST.CDS.2439
   Rhea 18636; KEGG R00575; MetaNetX MNXR96485

2. aspartate carbamoyltransferase, EC 2.1.3.2
   L-aspartate + Carbamoyl phosphate => N-Carbamoyl-L-aspartate + H+ + phosphate  (cytosol)
   Genes: ERR1204065.contigs.RAST.CDS.3379 or ERR1204065.contigs.RAST.CDS.3378
   Rhea 20016; KEGG R01397; MetaNetX MNXR96080

3. Dihydroorotase, EC 3.5.2.3
   (S)-dihydroorotate + H2O <=> N-Carbamoyl-L-aspartate + H+  (cytosol)
   Genes: ERR1204065.contigs.RAST.CDS.3497
   Rhea 24299; KEGG R01993; MetaNetX MNXR97428

4. CTP Synthase (Glutamine), EC 6.3.4.2
   ATP + L-glutamine + H2O + UTP => ADP + CTP + L-glutamate + 2 H+ + phosphate  (cytosol)
   Genes: ERR1204065.contigs.RAST.CDS.3358
   Rhea 26429; KEGG R00573; MetaNetX MNXR96945

5. dihydoorotic acid dehydrogenase (quinone8), EC 1.3.5.2
   (S)-dihydroorotate + Ubiquinone-8 => Orotate + Ubiquinol-8  (cytosol)
   Genes: ERR1204065.contigs.RAST.CDS.3500 and ERR1204065.contigs.RAST.CDS.3499
   MetaNetX MNXR68704

6. Orotidine-5-phosphate pyrophosphate phosphoribosyltransferase, EC 2.4.2.10
   Orotate + 5-Phospho-alpha-D-ribose 1-diphosphate => Orotidine 5-phosphate + Diphosphate  (cytosol)
   Genes: ERR1204065.contigs.RAST.CDS.3501
   MetaNetX MNXR69599

7. Orotidine-5-Phosphate Decarboxylase, EC 4.1.1.23
   H+ + Orotidine 5-phosphate => CO2 + UMP  (cytosol)
   Genes: ERR1204065.contigs.RAST.CDS.3498
   Rhea 11599; KEGG R00965; MetaNetX MNXR102190

8. dihydroorotic acid (menaquinone-8), EC 1.3.5.2
   (S)-dihydroorotate + Menaquinone 8 => Menaquinol 8 + Orotate  (cytosol)
   Genes: ERR1204065.contigs.RAST.CDS.3500 and ERR1204065.contigs.RAST.CDS.3499
   MetaNetX MNXR26702

9. Uridine Kinase (ATP:Uridine), EC 2.7.1.213, 2.7.1.48
   ATP + Uridine => ADP + H+ + UMP  (cytosol)
   Genes: ERR1204065.contigs.RAST.CDS.331 or ERR1204065.contigs.RAST.CDS.3374
   KEGG R00964; MetaNetX MNXR105162

10. cytidine kinase (dCTP:Cytidine), EC 2.7.1.48
   Cytidine + dCTP => CMP + dCDP + H+  (cytosol)
   Genes: ERR1204065.contigs.RAST.CDS.331
   MetaNetX MNXR73903

11. cytidine kinase (dUTP:Cytidine), EC 2.7.1.48
   Cytidine + dUTP => CMP + dUDP + H+  (cytosol)
   Genes: ERR1204065.contigs.RAST.CDS.331
   MetaNetX MNXR73904

12. cytidine kinase (dATP:Cytidine), EC 2.7.1.48
   Cytidine + dATP => CMP + dADP + H+  (cytosol)
   Genes: ERR1204065.contigs.RAST.CDS.331
   MetaNetX MNXR59265

13. cytidine kinase (dGTP:Cytidine), EC 2.7.1.48
   Cytidine + dGTP => CMP + dGDP + H+  (cytosol)
   Genes: ERR1204065.contigs.RAST.CDS.331
   MetaNetX MNXR73843

14. cytidine kinase (dTTP:Cytidine), EC 2.7.1.48
   Cytidine + dTTP => CMP + dTDP + H+  (cytosol)
   Genes: ERR1204065.contigs.RAST.CDS.331
   MetaNetX MNXR73844

15. uridine kinase (GTP:Uridine), EC 2.7.1.48
   GTP + Uridine => GDP + H+ + UMP  (cytosol)
   Genes: ERR1204065.contigs.RAST.CDS.331 or ERR1204065.contigs.RAST.CDS.3374
   KEGG R00968; MetaNetX MNXR105163

16. uridine kinase (ITP:Uridine), EC 2.7.1.48
   ITP(3-) + Uridine => H+ + IDP(3-) + UMP  (cytosol)
   Genes: ERR1204065.contigs.RAST.CDS.331 or ERR1204065.contigs.RAST.CDS.3374
   KEGG R00970; MetaNetX MNXR105164

17. uridine kinase (UTP:Uridine), EC 2.7.1.48
   Uridine + UTP => H+ + UDP + UMP  (cytosol)
   Genes: ERR1204065.contigs.RAST.CDS.331
   MetaNetX MNXR73712

18. uridine kinase (dCTP:Uridine), EC 2.7.1.48
   dCTP + Uridine => dCDP + H+ + UMP  (cytosol)
   Genes: ERR1204065.contigs.RAST.CDS.331
   MetaNetX MNXR73895

19. uridine kinase (dUTP:Uridine), EC 2.7.1.48
   dUTP + Uridine => dUDP + H+ + UMP  (cytosol)
   Genes: ERR1204065.contigs.RAST.CDS.331
   MetaNetX MNXR73896

20. uridine kinase (dATP:Uridine), EC 2.7.1.48
   dATP + Uridine => dADP + H+ + UMP  (cytosol)
   Genes: ERR1204065.contigs.RAST.CDS.331
   MetaNetX MNXR59266

21. uridine kinase (dGTP:Uridine), EC 2.7.1.48
   dGTP + Uridine => dGDP + H+ + UMP  (cytosol)
   Genes: ERR1204065.contigs.RAST.CDS.331
   MetaNetX MNXR73814

22. uridine kinase (dTTP:Uridine), EC 2.7.1.48
   dTTP + Uridine => dTDP + H+ + UMP  (cytosol)
   Genes: ERR1204065.contigs.RAST.CDS.331
   MetaNetX MNXR73845

23. yUMP synthetase, EC 4.2.1.70
   alpha-D-Ribose 5-phosphate + uracil <=> H2O + Pseudouridine 5-phosphate  (cytosol)
   Genes: (ERR1204065.contigs.RAST.CDS.2487 and ERR1204065.contigs.RAST.CDS.3432) or (unknown gene and ERR1204065.contigs.RAST.CDS.1144 and (ERR1204065.contigs.RAST.CDS.2859 or ERR1204065.contigs.RAST.CDS.743 or ERR1204065.contigs.RAST.CDS.163) and ERR1204065.contigs.RAST.CDS.3131 and unknown genes
   MetaNetX MNXR70083

Genes: ERR1204065.contigs.RAST.CDS.3379, ERR1204065.contigs.RAST.CDS.3378, ERR1204065.contigs.RAST.CDS.2438, ERR1204065.contigs.RAST.CDS.2439, ERR1204065.contigs.RAST.CDS.3358, ERR1204065.contigs.RAST.CDS.3500, ERR1204065.contigs.RAST.CDS.3499, ERR1204065.contigs.RAST.CDS.3497, ERR1204065.contigs.RAST.CDS.3498, ERR1204065.contigs.RAST.CDS.3501, ERR1204065.contigs.RAST.CDS.331, ERR1204065.contigs.RAST.CDS.3374, ERR1204065.contigs.RAST.CDS.2487, ERR1204065.contigs.RAST.CDS.3432, ERR1204065.contigs.RAST.CDS.1144, ERR1204065.contigs.RAST.CDS.2859, ERR1204065.contigs.RAST.CDS.743, ERR1204065.contigs.RAST.CDS.163, ERR1204065.contigs.RAST.CDS.3131

Subsystem: Pyrimidine synthesis